One subsystem of SRR9219925.asm1 (Gibbons-Lab/2021_microbiome_course_data), a genome-scale metabolic model of an organism or community that the file does not name: 7 reactions and 4 genes.
The model file names no subsystems; reactions are grouped by the subsystem or pathway that their identifiers have in BiGG, VMH, KEGG or MetaCyc, so a group may be only a fragment of its pathway.

1. Adenosylcobinamide-phosphate synthase, EC 6.3.1.10
   Adenosyl-cobyric acid + 1-Aminopropan-2-ol + ATP => Adenosyl cobinamide + ADP + H+ + Phosphate  (cytosol)
   Genes: k141_690_88

2. Adenosylcobinamide-phosphate synthase, EC 6.3.1.10
   Adenosyl-cobyric acid + D-1-Aminopropan-2-ol O-phosphate + ATP => Adenosyl cobinamide phosphate + ADP + H+ + Phosphate  (cytosol)
   Genes: k141_690_88

3. Hydroxymethylpyrimidine kinase (CTP)
   4-Amino-5-hydroxymethyl-2-methylpyrimidine + CTP => 4-Amino-2-methyl-5-phosphomethylpyrimidine + CDP + H+  (cytosol)
   Genes: k141_92_21

4. Hydroxymethylpyrimidine kinase (UTP)
   4-Amino-5-hydroxymethyl-2-methylpyrimidine + UTP => 4-Amino-2-methyl-5-phosphomethylpyrimidine + H+ + UDP  (cytosol)
   Genes: k141_92_21

5. Hydroxymethylpyrimidine kinase (GTP)
   4-Amino-5-hydroxymethyl-2-methylpyrimidine + GTP => 4-Amino-2-methyl-5-phosphomethylpyrimidine + GDP + H+  (cytosol)
   Genes: k141_92_21

6. 5,10-methylenetetrahydrofolate reductase (FADH2), EC 1.7.99.5
   FADH2 + H+ + 5,10-Methylenetetrahydrofolate => 5-Methyltetrahydrofolate + FAD  (cytosol)
   Genes: k141_636_24

7. Phosphopantothenate-cysteine ligase, EC 6.3.2.5
   D-4'-Phosphopantothenate + CTP + L-Cysteine => N-((R)-4-Phosphopantothenoyl)-L-cysteine + CDP + H+ + Phosphate  (cytosol)
   Genes: k141_690_98

Subsystem: Vitamins and Cofactor Biosynthesis